Arginine and proline metabolism in Nostoc sp. PCC 7107
Subsystem of KBase model GCF_000316625.1, a genome-scale metabolic model of Nostoc sp. PCC 7107. It holds 22 reactions and 19 genes.
The model file names no subsystems; reactions are grouped by the subsystem or pathway that their identifiers have in BiGG, VMH, KEGG or MetaCyc, so a group may be only a fragment of its pathway.

reaction | equation | compartment | EC | gene rule | PMID
rxn02944_c0: N2-succinyl-L-ornithine:2-oxoglutarate 5-aminotransferase | 2-Oxoglutarate + N2-Succinyl-L-ornithine <=> L-Glutamate + N-Succinyl-L-glutamate 5-semialdehyde | cytosol | 2.6.1.13, 2.6.1.81 | NOS7107_RS00550 | -
rxn00179_c0: ATP:L-glutamate 5-phosphotransferase | ATP + L-Glutamate <=> ADP + L-Glutamyl 5-phosphate | cytosol | 2.7.2.11 | NOS7107_RS05990 | -
rxn02373_c0: L-glutamate-5-semialdehyde:NADP+ 5-oxidoreductase (phosphorylating) | NADPH + H+ + L-Glutamyl 5-phosphate => NADP + Phosphate + L-Glutamate5-semialdehyde | cytosol | 1.2.1.41 | NOS7107_RS14675 and NOS7107_RS03090 | -
rxn02374_c0: L-glutamate 5-semialdehyde dehydratase (spontaneous) | L-Glutamate5-semialdehyde => H2O + H+ + 1-Pyrroline-5-carboxylate | cytosol | - | - | -
rxn09188_c0: Proline dehydrogenase | FAD + L-Proline <=> FADH2 + 1-Pyrroline-5-carboxylate | cytosol | 1.5.99.8 | NOS7107_RS12630 | -
rxn00931_c0: L-Proline:NADP+ 5-oxidoreductase | NADP + L-Proline <=> NADPH + 2 H+ + 1-Pyrroline-5-carboxylate | cytosol | 1.5.1.2 | NOS7107_RS10440 | -
rxn00929_c0: L-Proline:NAD+ 5-oxidoreductase | NAD + L-Proline <=> NADH + 2 H+ + 1-Pyrroline-5-carboxylate | cytosol | 1.5.1.2 | NOS7107_RS10440 | -
rxn00467_c0: L-Ornithine:2-oxo-acid aminotransferase | 2-Oxoglutarate + Ornithine <=> L-Glutamate + L-Glutamate5-semialdehyde | cytosol | 2.6.1.13 | NOS7107_RS00550 | -
rxn00192_c0: Acetyl-CoA:L-glutamate N-acetyltransferase | Acetyl-CoA + L-Glutamate => CoA + H+ + N-Acetyl-L-glutamate | cytosol | 2.3.1.1 | NOS7107_RS09780 | -
rxn01636_c0: N2-Acetyl-L-ornithine:L-glutamate N-acetyltransferase | L-Glutamate + N-Acetylornithine <=> Ornithine + N-Acetyl-L-glutamate | cytosol | 2.3.1.35 | NOS7107_RS09780 | -
rxn01019_c0: Carbamoyl-phosphate:L-ornithine carbamoyltransferase | Ornithine + Carbamoylphosphate => Phosphate + H+ + Citrulline | cytosol | 2.1.3.3 | NOS7107_RS23455 | -
rxn01917_c0: ATP:N-acetyl-L-glutamate 5-phosphotransferase | ATP + N-Acetyl-L-glutamate <=> ADP + n-acetylglutamyl-phosphate | cytosol | 2.7.2.8 | NOS7107_RS08195 | -
rxn02465_c0: N-acetyl-L-glutamate-5-semialdehyde:NADP+ 5-oxidoreductase (phosphrylating) | NADPH + H+ + n-acetylglutamyl-phosphate => NADP + Phosphate + 2-Acetamido-5-oxopentanoate | cytosol | 1.2.1.38 | NOS7107_RS02260 | -
rxn01637_c0: N2-Acetyl-L-ornithine:2-oxoglutarate aminotransferase | 2-Oxoglutarate + N-Acetylornithine <=> L-Glutamate + 2-Acetamido-5-oxopentanoate | cytosol | 2.6.1.11 | NOS7107_RS05115 and NOS7107_RS00550 and NOS7107_RS24565 | -
rxn00183_c0: L-Glutamate 5-semialdehyde:NAD+ oxidoreductase | H2O + NAD + L-Glutamate5-semialdehyde => NADH + L-Glutamate + 2 H+ | cytosol | 1.2.1.88, 1.5.1.12 | NOS7107_RS12630 | -
rxn02275_c0: 4-Guanidinobutanamide amidohydrolase | H2O + 4-Guanidinobutanamide => NH3 + 4-Guanidinobutanoate | cytosol | 3.5.1.4 | NOS7107_RS09460 | -
rxn00405_c0: L-arginine carboxy-lyase (agmatine-forming) | L-Arginine + H+ => CO2 + Agmatine | cytosol | 4.1.1.19 | NOS7107_RS11495 or NOS7107_RS14505 | -
rxn00858_c0: Agmatine amidinohydrolase | H2O + Agmatine => Urea + Putrescine | cytosol | 3.5.3.11 | NOS7107_RS01705 | -
rxn02359_c0: trans-4-Hydroxy-L-proline:(acceptor) oxidoreductase | FAD + trans-4-Hydroxy-L-proline <=> FADH2 + 3-Hydroxy-L-1-pyrroline-5-carboxylate | cytosol | 1.5.-.- | NOS7107_RS12630 | -
rxn01459_c0: 4-Aminobutyraldehyde:NAD+ oxidoreductase | H2O + NADP + 4-Aminobutanal => NADPH + 2 H+ + GABA | cytosol | 1.2.1.3 | NOS7107_RS14570 and NOS7107_RS25210 | -
rxn01851_c0: 4-aminobutanal:NAD+ 1-oxidoreductase | H2O + NAD + 4-Aminobutanal => NADH + 2 H+ + GABA | cytosol | 1.2.1.-, 1.2.1.19, 1.2.1.3 | NOS7107_RS14570 and NOS7107_RS25210 | -
rxn00400_c0: L-Arginine,NADPH:oxygen oxidoreductase (N-(omega)-hydroxyarginine-forming) | NADPH + O2 + L-Arginine + H+ => H2O + NADP + N-(omega)-Hydroxyarginine | cytosol | 1.14.13.39 | NOS7107_RS19070 | -

Genes: NOS7107_RS00550, NOS7107_RS05990, NOS7107_RS09780, NOS7107_RS12630, NOS7107_RS05115, NOS7107_RS24565, NOS7107_RS09460, NOS7107_RS11495, NOS7107_RS14505, NOS7107_RS08195, NOS7107_RS10440, NOS7107_RS01705, NOS7107_RS14570, NOS7107_RS25210, NOS7107_RS14675, NOS7107_RS03090, NOS7107_RS02260, NOS7107_RS23455, NOS7107_RS19070